One subsystem of AGORA2 Helicobacter pylori GAM264Ai, a genome-scale metabolic model of Helicobacter pylori GAM264Ai, version 2.01: 4 reactions and 2 genes.
Reactions are grouped by the subsystem they have in other AGORA2 strains.

reaction | equation | compartment | EC | gene rule | PMID
Chloramphenicol Microbiota nitroreduction | Chloramphenicol + H+ + NADPH <-> H2O + NADP+ + Nitrosochloramphenicol | cytoplasm | - | 1159048.3.187.peg or 1159048.3.188.peg | -
Cytochrome Cbb3 oxidase (Ubiquinol), periplasmatic | 4 H+ [cytoplasm] + 0.5 O2 [cytoplasm] + Ubiquinol-8 [cytoplasm] -> H2O [cytoplasm] + 4 H+ [periplasm] + Ubiquinone-8 [cytoplasm] | several | - | - | -
Clonazepam Microbiota nitroreduction | Clonazepam + 3 H+ + 3 NADPH <-> 7-Aminoclonazepam + 2 H2O + 3 NADP+ | cytoplasm | - | 1159048.3.187.peg or 1159048.3.188.peg | -
Nitrazepam Microbiota nitroreduction | 3 H+ + 3 NADPH + Nitrazepam, Benzalin, Neozepam <-> 7-Amino Nitrozepam + 2 H2O + 3 NADP+ | cytoplasm | - | 1159048.3.187.peg or 1159048.3.188.peg | -

Subsystem: Drug metabolism